One subsystem of AGORA2 Escherichia coli KTE174, a genome-scale metabolic model of Escherichia coli KTE174, version 2.01: 4 reactions and 13 genes.

1. Retinol Dehydrogenase (All-Trans), EC 1.1.1.1, 1.1.1.105
   NAD+ + All-trans-Retinol <=> H+ + NADH + All-trans-Retinal  (cytosol)
   Genes: WKQ_RS00405 or WKQ_RS15955 or WKQ_RS04040 or WP_000234746.1 or WKQ_RS19280 or WKQ_RS20690 or WKQ_RS02475 or WKQ_RS15060 or WP_000737369.1
   Rhea 21287; KEGG R02124; MetaNetX MNXR103439

2. Retinol Isomerase (11-Cis), EC 5.2.1.7
   All-trans-Retinol <=> 11-cis-retinol  (cytosol)
   Genes: WP_001216325.1
   MetaNetX MNXR104002

3. Long-Chain-Alcohol O-Fatty-Acyltransferase, EC 2.3.1.75, 2.3.1.76, 2.3.1.135
   Palmitoyl-CoA (n-C16:0CoA) + 11-cis-retinol <=> 11-Cis-Retinyl-Palmitate + CoA  (cytosol)
   Genes: WP_000584522.1 or WKQ_RS10685 or WP_000086709.1
   KEGG R08381

4. Acyl-CoA:retinol O-acyltransferase
   Acyl coenzyme A + All-trans-Retinol <=> Retinyl Ester + CoA + H+  (cytosol)
   Genes: WP_000584522.1 or WP_000086709.1 or WKQ_RS10685

Genes: WP_000584522.1, WKQ_RS10685, WP_000086709.1, WKQ_RS00405, WKQ_RS15955, WKQ_RS04040, WP_000234746.1, WKQ_RS19280, WKQ_RS20690, WKQ_RS02475, WKQ_RS15060, WP_000737369.1, WP_001216325.1

Subsystem: Vitamin A metabolism